modelSCE_HSA (edkerk/pcSecYeastSpecies): Reactions with no subsystem (part 8 of 132)
Organism: Saccharomyces cerevisiae S288C
21267 reactions and 874 genes.

1382. acetyl-CoA C-acyltransferase (octanoyl-CoA) (r_0106)
   CoA + 3-oxodecanoyl-CoA → acetyl-CoA + octanoyl-CoA  (peroxisome)
   Genes: POT1 [YIL160C]

1383. fatty-acid--CoA ligase (octanoate) (r_0410_rvs)
   octanoyl-CoA + AMP + diphosphate → CoA + ATP + octanoate  (peroxisome)
   Genes: FAA2 [YER015W]

1384. fatty-acid--CoA ligase (octanoate) (r_0410_fwd)
   CoA + ATP + octanoate → octanoyl-CoA + AMP + diphosphate  (peroxisome)
   Genes: FAA2 [YER015W]

1385. peroxisomal acyl-CoA thioesterase (r_0850)
   octanoyl-CoA + H2O → H+ + CoA + octanoate  (peroxisome)
   Genes: TES1 [YJR019C]

1386. acyl-CoA oxidase (octanoyl-CoA) (r_2238)
   octanoyl-CoA + oxygen → hydrogen peroxide + trans-oct-2-enoyl-CoA  (peroxisome)
   Genes: POX1 [YGL205W]

1387. 2-enoyl-CoA hydratase (3-hydroxyoctanoyl-CoA) (r_2256)
   H2O + trans-oct-2-enoyl-CoA → (R)-3-hydroxyoctanoyl-CoA  (peroxisome)
   Genes: FOX2 [YKR009C]

1388. 3-hydroxyacyl-CoA dehydrogenase (3-oxooctanoyl-CoA) (r_2273)
   NAD + (R)-3-hydroxyoctanoyl-CoA → H+ + NADH + 3-oxooctanoyl-CoA  (peroxisome)
   Genes: FOX2 [YKR009C]

1389. acetyl-CoA C-acyltransferase (hexanoyl-CoA) (r_2285)
   CoA + 3-oxooctanoyl-CoA → acetyl-CoA + hexanoyl-CoA  (peroxisome)
   Genes: POT1 [YIL160C]

1390. peroxisomal acyl-CoA thioesterase (6:0) (r_2233)
   H2O + hexanoyl-CoA → H+ + CoA + hexanoate  (peroxisome)
   Genes: TES1 [YJR019C]

1391. acyl-CoA oxidase (hexanoyl-CoA) (r_2237)
   oxygen + hexanoyl-CoA → hydrogen peroxide + trans-hex-2-enoyl-CoA  (peroxisome)
   Genes: POX1 [YGL205W]

1392. 2-enoyl-CoA hydratase (3-hydroxyhexanoyl-CoA) (r_2255)
   H2O + trans-hex-2-enoyl-CoA → (R)-3-hydroxyhexanoyl-CoA  (peroxisome)
   Genes: FOX2 [YKR009C]

1393. 3-hydroxyacyl-CoA dehydrogenase (3-oxohexanoyl-CoA) (r_2272)
   NAD + (R)-3-hydroxyhexanoyl-CoA → H+ + NADH + 3-oxohexanoyl-CoA  (peroxisome)
   Genes: FOX2 [YKR009C]

1394. acetyl-CoA C-acyltransferase (butanoyl-CoA) (r_2284)
   CoA + 3-oxohexanoyl-CoA → acetyl-CoA + butanoyl-CoA  (peroxisome)
   Genes: POT1 [YIL160C]

1395. peroxisomal acyl-CoA thioesterase (4:0) (r_2232)
   H2O + butanoyl-CoA → H+ + CoA + butyrate  (peroxisome)
   Genes: TES1 [YJR019C]

1396. acyl-CoA oxidase (butanoyl-CoA) (r_2236)
   oxygen + butanoyl-CoA → hydrogen peroxide + but-2-enoyl-CoA  (peroxisome)
   Genes: POX1 [YGL205W]

1397. 2-enoyl-CoA hydratase (3-hydroxybutanoyl-CoA) (r_2254)
   H2O + but-2-enoyl-CoA → (R)-3-hydroxybutanoyl-CoA  (peroxisome)
   Genes: FOX2 [YKR009C]

1398. 3-hydroxyacyl-CoA dehydrogenase (3-oxobutanoyl-CoA) (r_2271)
   NAD + (R)-3-hydroxybutanoyl-CoA → H+ + NADH + acetoacetyl-CoA  (peroxisome)
   Genes: FOX2 [YKR009C]

1399. acetyl-CoA C-acyltransferase (acetyl-CoA) (r_2283)
   CoA + acetoacetyl-CoA → 2 acetyl-CoA  (peroxisome)
   Genes: POT1 [YIL160C]

1400. fatty-acid--CoA ligase (decanoate) (r_0399_rvs)
   decanoyl-CoA + AMP + diphosphate → CoA + ATP + decanoate  (peroxisome)
   Genes: FAA2 [YER015W]

1401. fatty-acid--CoA ligase (decanoate) (r_0399_fwd)
   CoA + ATP + decanoate → decanoyl-CoA + AMP + diphosphate  (peroxisome)
   Genes: FAA2 [YER015W]

1402. peroxisomal acyl-CoA thioesterase (r_0844)
   decanoyl-CoA + H2O → H+ + CoA + decanoate  (peroxisome)
   Genes: TES1 [YJR019C]

1403. fatty-acid--CoA ligase (dodecanoate) (r_0400_rvs)
   lauroyl-CoA + AMP + diphosphate → CoA + ATP + laurate  (peroxisome)
   Genes: FAA2 [YER015W]

1404. fatty-acid--CoA ligase (dodecanoate) (r_0400_fwd)
   CoA + ATP + laurate → lauroyl-CoA + AMP + diphosphate  (peroxisome)
   Genes: FAA2 [YER015W]

1405. peroxisomal acyl-CoA thioesterase (r_0845)
   lauroyl-CoA + H2O → H+ + CoA + laurate  (peroxisome)
   Genes: TES1 [YJR019C]

1406. fatty-acid--CoA ligase (tetradecanoate) (r_0412_rvs)
   myristoyl-CoA + AMP + diphosphate → CoA + ATP + myristate  (peroxisome)
   Genes: FAA2 [YER015W]

1407. fatty-acid--CoA ligase (tetradecanoate) (r_0412_fwd)
   CoA + ATP + myristate → myristoyl-CoA + AMP + diphosphate  (peroxisome)
   Genes: FAA2 [YER015W]

1408. peroxisomal acyl-CoA thioesterase (r_0848)
   myristoyl-CoA + H2O → H+ + CoA + myristate  (peroxisome)
   Genes: TES1 [YJR019C]

1409. fatty-acid--CoA ligase (hexadecanoate) (r_0402_rvs)
   palmitoyl-CoA + AMP + diphosphate → CoA + ATP + palmitate  (peroxisome)
   Genes: FAA2 [YER015W]

1410. fatty-acid--CoA ligase (hexadecanoate) (r_0402_fwd)
   CoA + ATP + palmitate → palmitoyl-CoA + AMP + diphosphate  (peroxisome)
   Genes: FAA2 [YER015W]

1411. peroxisomal acyl-CoA thioesterase (r_0847)
   palmitoyl-CoA + H2O → H+ + CoA + palmitate  (peroxisome)
   Genes: TES1 [YJR019C]

1412. peroxisomal acyl-CoA thioesterase (r_0849)
   stearoyl-CoA + H2O → H+ + CoA + stearate  (peroxisome)
   Genes: TES1 [YJR019C]

1413. fatty-acid--CoA ligase (octadecanoate), peroxisome (r_2207_fwd)
   CoA + ATP + stearate → stearoyl-CoA + AMP + diphosphate  (peroxisome)
   Genes: FAA2 [YER015W]

1414. fatty-acid--CoA ligase (octadecanoate), peroxisome (r_2207_rvs)
   stearoyl-CoA + AMP + diphosphate → CoA + ATP + stearate  (peroxisome)
   Genes: FAA2 [YER015W]

1415. adenosine monophosphate deaminase (r_0143)
   H+ + H2O + AMP → ammonium + IMP  (cytoplasm)
   Genes: AMD1 [YML035C]

1416. adenylate cyclase (r_0147)
   ATP → 3',5'-cyclic AMP + diphosphate  (cytoplasm)
   Genes: CYR1 [YJL005W]

1417. 3',5'-cyclic-nucleotide phosphodiesterase (r_0033_1)
   H2O + 3',5'-cyclic AMP → H+ + AMP  (cytoplasm)
   Genes: PDE1 [YGL248W]

1418. 3',5'-cyclic-nucleotide phosphodiesterase (r_0033_2)
   H2O + 3',5'-cyclic AMP → H+ + AMP  (cytoplasm)
   Genes: PDE2 [YOR360C]

1419. adenylate kinase (r_0148_1)
   AMP + ATP → 2 ADP  (cytoplasm)
   Genes: FAP7 [YDL166C]

1420. adenylate kinase (r_0148_2)
   AMP + ATP → 2 ADP  (cytoplasm)
   Genes: ADK1 [YDR226W]

1421. adenylate kinase (r_0149)
   AMP + ATP → 2 ADP  (mitochondrion)
   Genes: ADK2 [YER170W]

1422. adenylate kinase (GTP) (r_0150_fwd)
   AMP + GTP → ADP + GDP  (mitochondrion)
   Genes: ADK2 [YER170W]

1423. adenylate kinase (GTP) (r_0150_rvs)
   ADP + GDP → AMP + GTP  (mitochondrion)
   Genes: ADK2 [YER170W]

1424. ADP-ribose 2,3-cyclic phosphodiesterase (r_0155)
   H+ + H2O + 2',3'-cyclic AMP → adenosine 2'-phosphate  (cytoplasm)
   Genes: CPD1 [YGR247W]

1425. alkaline phosphatase (r_4495)
   H2O + adenosine 2'-phosphate → phosphate + adenosine  (cytoplasm)

1426. mitochondrial alcohol dehydrogenase (r_0165_1)
   H+ + NADH + acetaldehyde → NAD + ethanol  (mitochondrion)
   Genes: ADH4 [YGL256W]

1427. mitochondrial alcohol dehydrogenase (r_0165_2)
   H+ + NADH + acetaldehyde → NAD + ethanol  (mitochondrion)
   Genes: ADH3 [YMR083W]

1428. aldehyde dehydrogenase (2-methylbutanol, NAD) (r_0167_1)
   H+ + NADH + 2-methylbutanal → NAD + 2-methylbutanol  (mitochondrion)
   Genes: ADH4 [YGL256W]

1429. aldehyde dehydrogenase (2-methylbutanol, NAD) (r_0167_2)
   H+ + NADH + 2-methylbutanal → NAD + 2-methylbutanol  (mitochondrion)
   Genes: ADH3 [YMR083W]

1430. aldehyde dehydrogenase (2-phenylethanol, NAD) (r_0170_1)
   H+ + NADH + phenylacetaldehyde → NAD + 2-phenylethanol  (mitochondrion)
   Genes: ADH4 [YGL256W]

1431. aldehyde dehydrogenase (2-phenylethanol, NAD) (r_0170_2)
   H+ + NADH + phenylacetaldehyde → NAD + 2-phenylethanol  (mitochondrion)
   Genes: ADH3 [YMR083W]

1432. aldehyde dehydrogenase (acetylaldehyde, NAD) (r_0174)
   H2O + NAD + acetaldehyde → 2 H+ + NADH + acetate  (mitochondrion)
   Genes: ALD4 [YOR374W]

1433. aldehyde dehydrogenase (indole-3-acetaldehyde, NAD) (r_0176)
   H2O + NAD + indol-3-ylacetaldehyde → 2 H+ + NADH + indole-3-acetate  (mitochondrion)
   Genes: ALD4 [YOR374W]

1434. aldehyde dehydrogenase (isoamyl alcohol, NAD) (r_0180_1)
   H+ + NADH + 3-methylbutanal → NAD + isoamylol  (mitochondrion)
   Genes: ADH4 [YGL256W]

1435. aldehyde dehydrogenase (isoamyl alcohol, NAD) (r_0180_2)
   H+ + NADH + 3-methylbutanal → NAD + isoamylol  (mitochondrion)
   Genes: ADH3 [YMR083W]

1436. aldehyde dehydrogenase (isobutyl alcohol, NAD) (r_0183_1)
   H+ + NADH + isobutyraldehyde → NAD + isobutanol  (mitochondrion)
   Genes: ADH4 [YGL256W]

1437. aldehyde dehydrogenase (isobutyl alcohol, NAD) (r_0183_2)
   H+ + NADH + isobutyraldehyde → NAD + isobutanol  (mitochondrion)
   Genes: ADH3 [YMR083W]

1438. aldehyde dehydrogenase (tryptophol, NAD) (r_0187_1)
   H+ + NADH + indol-3-ylacetaldehyde → NAD + tryptophol  (mitochondrion)
   Genes: ADH4 [YGL256W]

1439. aldehyde dehydrogenase (tryptophol, NAD) (r_0187_2)
   H+ + NADH + indol-3-ylacetaldehyde → NAD + tryptophol  (mitochondrion)
   Genes: ADH3 [YMR083W]

1440. alpha 1,2-mannosyltransferase (r_0192_1)
   beta-D-mannosyldiacetylchitobiosyldiphosphodolichol + GDP-alpha-D-mannose → alpha-D-mannosyl-beta-D-mannosyldiacetylchitobiosyldiphosphodolichol + GDP + H+  (Golgi)
   Genes: KTR4 [YBR199W]

1441. alpha 1,2-mannosyltransferase (r_0192_2)
   beta-D-mannosyldiacetylchitobiosyldiphosphodolichol + GDP-alpha-D-mannose → alpha-D-mannosyl-beta-D-mannosyldiacetylchitobiosyldiphosphodolichol + GDP + H+  (Golgi)
   Genes: KTR3 [YBR205W]

1442. alpha 1,2-mannosyltransferase (r_0192_3)
   beta-D-mannosyldiacetylchitobiosyldiphosphodolichol + GDP-alpha-D-mannose → alpha-D-mannosyl-beta-D-mannosyldiacetylchitobiosyldiphosphodolichol + GDP + H+  (Golgi)
   Genes: KRE2 [YDR483W]

1443. alpha 1,2-mannosyltransferase (r_0192_4)
   beta-D-mannosyldiacetylchitobiosyldiphosphodolichol + GDP-alpha-D-mannose → alpha-D-mannosyl-beta-D-mannosyldiacetylchitobiosyldiphosphodolichol + GDP + H+  (Golgi)
   Genes: YUR1 [YJL139C]

1444. alpha 1,2-mannosyltransferase (r_0192_5)
   beta-D-mannosyldiacetylchitobiosyldiphosphodolichol + GDP-alpha-D-mannose → alpha-D-mannosyl-beta-D-mannosyldiacetylchitobiosyldiphosphodolichol + GDP + H+  (Golgi)
   Genes: KTR2 [YKR061W]

1445. alpha 1,2-mannosyltransferase (r_0192_6)
   beta-D-mannosyldiacetylchitobiosyldiphosphodolichol + GDP-alpha-D-mannose → alpha-D-mannosyl-beta-D-mannosyldiacetylchitobiosyldiphosphodolichol + GDP + H+  (Golgi)
   Genes: KTR5 [YNL029C]

1446. alpha 1,2-mannosyltransferase (r_0192_7)
   beta-D-mannosyldiacetylchitobiosyldiphosphodolichol + GDP-alpha-D-mannose → alpha-D-mannosyl-beta-D-mannosyldiacetylchitobiosyldiphosphodolichol + GDP + H+  (Golgi)
   Genes: KTR1 [YOR099W]

1447. alpha 1,2-mannosyltransferase (r_0192_8)
   beta-D-mannosyldiacetylchitobiosyldiphosphodolichol + GDP-alpha-D-mannose → alpha-D-mannosyl-beta-D-mannosyldiacetylchitobiosyldiphosphodolichol + GDP + H+  (Golgi)
   Genes: KTR6 [YPL053C]

1448. alpha,alpha-trehalase (r_0193_1)
   H2O + trehalose → 2 D-glucose  (vacuole)
   Genes: ATH1 [YPR026W]

1449. alpha,alpha-trehalase (r_0193_2)
   H2O + trehalose → 2 D-glucose  (vacuole)
   Genes: NTH2 [YBR001C]

1450. alpha-glucosidase (r_0198_1)
   H2O + maltose → 2 D-glucose  (cytoplasm)
   Genes: MAL32 [YBR299W]

1451. alpha-glucosidase (r_0198_2)
   H2O + maltose → 2 D-glucose  (cytoplasm)
   Genes: IMA1 [YGR287C]

1452. alpha-glucosidase (r_0198_3)
   H2O + maltose → 2 D-glucose  (cytoplasm)
   Genes: MAL12 [YGR292W]

1453. alpha-glucosidase (r_0198_4)
   H2O + maltose → 2 D-glucose  (cytoplasm)
   Genes: IMA3 [YIL172C]

1454. alpha-glucosidase (r_0198_5)
   H2O + maltose → 2 D-glucose  (cytoplasm)
   Genes: IMA5 [YJL216C]

1455. alpha-glucosidase (r_0198_6)
   H2O + maltose → 2 D-glucose  (cytoplasm)
   Genes: IMA4 [YJL221C]

1456. amidase (r_0199_1)
   H2O + 4-guanidinobutanamide → ammonium + 4-guanidinobutanoic acid  (cytoplasm)
   Genes: AMD2 [YDR242W]

1457. amidase (r_0199_2)
   H2O + 4-guanidinobutanamide → ammonium + 4-guanidinobutanoic acid  (cytoplasm)
   Genes: HER2 [YMR293C]

1458. Aminobutyraldehyde dehydrogenase (r_0201)
   H2O + NAD + 4-aminobutanal → 2 H+ + NADH + gamma-aminobutyrate  (mitochondrion)
   Genes: ALD4 [YOR374W]

1459. Ap4A hydrolase (r_0204_rvs)
   2 H+ + 2 ADP → H2O + P(1),P(4)-bis(5'-adenosyl) tetraphosphate  (cytoplasm)
   Genes: HNT2 [YDR305C]

1460. Ap4A hydrolase (r_0204_fwd)
   H2O + P(1),P(4)-bis(5'-adenosyl) tetraphosphate → 2 H+ + 2 ADP  (cytoplasm)
   Genes: HNT2 [YDR305C]

1461. arabinose reductase (r_0205)
   H+ + NADPH + L-arabinose → NADP(+) + L-arabinitol  (cytoplasm)
   Genes: GRE3 [YHR104W]

1462. L-arabinitol:NAD+ 4-oxidoreductase (L-xylulose-forming) (r_4489)
   NAD + L-arabinitol → H+ + NADH + L-xylulose  (cytoplasm)

1463. arginyl-tRNA synthetase (r_0210)
   ATP + L-arginine + tRNA(Arg) → AMP + diphosphate + Arg-tRNA(Arg)  (mitochondrion)
   Genes: MSR1 [YHR091C]

1464. asparaginyl-tRNA synthetase, miotchondrial (r_0213)
   ATP + L-asparagine + tRNA(Asn) → AMP + diphosphate + Asn-tRNA(Asn)  (mitochondrion)
   Genes: SLM5 [YCR024C]

1465. ATP adenylyltransferase (r_0222)
   H+ + ADP + ATP → phosphate + P(1),P(4)-bis(5'-adenosyl) tetraphosphate  (cytoplasm)
   Genes: APA2 [YDR530C]

1466. ATP adenylyltransferase (r_0223)
   H+ + ADP + GTP → phosphate + P1-(5'-adenosyl),P4-(5'-guanosyl) tetraphosphate  (cytoplasm)
   Genes: APA1 [YCL050C]

1467. ATP adenylyltransferase (r_0224)
   H+ + GDP + GTP → phosphate + P(1),P(4)-bis(5'-guanosyl) tetraphosphate  (cytoplasm)
   Genes: APA1 [YCL050C]

1468. C-s24 sterol reductase (r_0244)
   H+ + NADPH + ergosta-5,7,22,24(28)-tetraen-3beta-ol → NADP(+) + ergosterol  (endoplasmic reticulum)
   Genes: ERG4 [YGL012W]

1469. carnitine O-acetyltransferase (r_0254)
   CoA + O-acetylcarnitine → acetyl-CoA + (R)-carnitine  (mitochondrion)
   Genes: CAT2 [YML042W]

1470. catalase (r_0255)
   2 hydrogen peroxide → 2 H2O + oxygen  (cytoplasm)
   Genes: CTT1 [YGR088W]

1471. catalase (r_0256)
   2 hydrogen peroxide → oxygen + 2 H2O  (peroxisome)
   Genes: CTA1 [YDR256C]

1472. D-arabinose 1-dehydrogenase (NAD) (r_0320)
   NAD + D-arabinose → H+ + NADH + D-arabinono-1,4-lactone  (cytoplasm)
   Genes: ARA2 [YMR041C]

1473. D-sorbitol dehydrogenase (D-fructose producing) (r_0323_1)
   NAD + D-glucitol → H+ + NADH + D-fructose  (cytoplasm)
   Genes: SOR2 [YDL246C]

1474. D-sorbitol dehydrogenase (D-fructose producing) (r_0323_2)
   NAD + D-glucitol → H+ + NADH + D-fructose  (cytoplasm)
   Genes: SOR1 [YJR159W]

1475. deoxyribokinase (r_0332)
   ATP + 2-deoxy-D-ribose → H+ + ADP + 2-deoxy-D-ribose 5-phosphate  (cytoplasm)
   Genes: RBK1 [YCR036W]

1476. dihydrofolate reductase (r_0345)
   H+ + NADPH + dihydrofolic acid → THF + NADP(+)  (mitochondrion)
   Genes: DFR1 [YOR236W]

1477. dihydroneopterin aldolase (r_0347)
   7,8-dihydroneopterin → 2-amino-6-(hydroxymethyl)-7,8-dihydropteridin-4-ol + glycolaldehyde  (mitochondrion)
   Genes: FOL1 [YNL256W]

1478. 2-amino-4-hydroxy-6-hydroxymethyldihydropteridine diphosphokinase (r_0017)
   2-amino-6-(hydroxymethyl)-7,8-dihydropteridin-4-ol + ATP → H+ + (2-amino-4-hydroxy-7,8-dihydropteridin-6-yl)methyl trihydrogen diphosphate + AMP  (mitochondrion)
   Genes: FOL1 [YNL256W]

1479. dihydropteroate synthase (r_0351)
   (2-amino-4-hydroxy-7,8-dihydropteridin-6-yl)methyl trihydrogen diphosphate + 4-aminobenzoate → diphosphate + 7,8-dihydropteroate  (mitochondrion)
   Genes: FOL1 [YNL256W]

1480. dihydropteroate synthase (r_0350)
   2-amino-6-(hydroxymethyl)-7,8-dihydropteridin-4-ol + 4-aminobenzoate → H2O + 7,8-dihydropteroate  (mitochondrion)
   Genes: FOL1 [YNL256W]

1481. endopolygalacturonase (r_0365)
   H2O + pectin → D-galacturonate  (extracellular)
   Genes: PGU1 [YJR153W]

1482. ethanolamine kinase (r_0368_1)
   ATP + ethanolamine → H+ + ADP + O-phosphoethanolamine  (cytoplasm)
   Genes: EKI1 [YDR147W]

1483. ethanolamine kinase (r_0368_2)
   ATP + ethanolamine → H+ + ADP + O-phosphoethanolamine  (cytoplasm)
   Genes: CKI1 [YLR133W]

1484. exo-1,3-beta-glucan glucohydrase (r_0370_1)
   H2O + (1->3)-beta-D-glucan → D-glucose  (extracellular)
   Genes: EXG2 [YDR261C]

1485. alpha-glucosidase (r_4420)
   H2O + turanose ⇌ D-glucose + D-fructose  (extracellular)

1486. exo-1,3-beta-glucan glucohydrase (r_0370_2)
   H2O + (1->3)-beta-D-glucan → D-glucose  (extracellular)
   Genes: BGL2 [YGR282C]

1487. exo-1,3-beta-glucan glucohydrase (r_0370_3)
   H2O + (1->3)-beta-D-glucan → D-glucose  (extracellular)
   Genes: EXG1 [YLR300W]

1488. exo-1,3-beta-glucan glucohydrase (r_0370_4)
   H2O + (1->3)-beta-D-glucan → D-glucose  (extracellular)
   Genes: DSE4 [YNR067C]

1489. exo-1,3-beta-glucan glucohydrase (r_0370_5)
   H2O + (1->3)-beta-D-glucan → D-glucose  (extracellular)
   Genes: SPR1 [YOR190W]

1490. glucan 1,4-alpha-glucosidase, vacuole (r_0464)
   H2O + glycogen → D-glucose  (vacuole)
   Genes: SGA1 [YIL099W]

1491. glycerophosphodiester phosphodiesterase (glycerophosphocholine) (r_0497)
   H2O + sn-glycero-3-phosphocholine → H+ + choline + glycerol 3-phosphate  (cytoplasm)
   Genes: GDE1 [YPL110C]

1492. choline kinase (r_0273)
   ATP + choline → H+ + ADP + choline phosphate  (cytoplasm)
   Genes: CKI1 [YLR133W]

1493. GTP cyclohydrolase I (r_0524)
   H2O + GTP → H+ + formate + 7,8-dihydroneopterin 3'-triphosphate  (cytoplasm)
   Genes: FOL2 [YGR267C]

1494. alkaline phosphatase (dihydroneopterin) (r_0188)
   3 H2O + 7,8-dihydroneopterin 3'-triphosphate → 2 H+ + 3 phosphate + 7,8-dihydroneopterin  (cytoplasm)
   Genes: PHO8 [YDR481C]

1495. dihydroneopterin triphosphate pyrophosphatase (r_1744)
   H2O + 7,8-dihydroneopterin 3'-triphosphate → H+ + diphosphate + 7,8-dihydroneopterin 3'-phosphate  (cytoplasm)

1496. dihydroneopterin monophosphate dephosphorylase (r_0348)
   H2O + 7,8-dihydroneopterin 3'-phosphate → phosphate + 7,8-dihydroneopterin  (cytoplasm)
   Genes: GET3 [YDL100C]

1497. GTP cyclohydrolase II (r_0525)
   3 H2O + GTP → 2 H+ + formate + 2,5-diamino-4-hydroxy-6-(5-phosphoribosylamino)pyrimidine + diphosphate  (cytoplasm)
   Genes: RIB1 [YBL033C]

1498. 2,5-diamino-6-ribosylamino-4(3H)-pyrimidinone 5'-phosphate reductase (NADPH) (r_0015)
   H+ + 2,5-diamino-4-hydroxy-6-(5-phosphoribosylamino)pyrimidine + NADPH → 2,5-diamino-6-(5-phosphono)ribitylamino-4(3H)-pyrimidinone + NADP(+)  (cytoplasm)
   Genes: RIB7 [YBR153W]

1499. 2,5-diamino-6-ribitylamino-4(3H)-pyrimidinone 5'-phosphate deaminase (r_0014)
   H+ + H2O + 2,5-diamino-6-(5-phosphono)ribitylamino-4(3H)-pyrimidinone → 5-amino-6-(5-phosphoribitylamino)uracil + ammonium  (cytoplasm)
   Genes: RIB2 [YOL066C]

1500. pyrimidine phosphatase (r_2030)
   H2O + 5-amino-6-(5-phosphoribitylamino)uracil → phosphate + 5-amino-6-(D-ribitylamino)uracil  (cytoplasm)

1501. hexokinase (D-mannose:ATP) (r_0535_1)
   ATP + D-mannose → H+ + ADP + D-mannose 6-phosphate  (cytoplasm)
   Genes: NGK1 [YLR446W]

1502. hexokinase (D-mannose:ATP) (r_0535_2)
   ATP + D-mannose → H+ + ADP + D-mannose 6-phosphate  (cytoplasm)
   Genes: HXK1 [YFR053C]

1503. hexokinase (D-mannose:ATP) (r_0535_3)
   ATP + D-mannose → H+ + ADP + D-mannose 6-phosphate  (cytoplasm)
   Genes: HXK2 [YGL253W]

1504. histidyl-tRNA synthetase (r_0540)
   ATP + L-histidine + tRNA(His) → AMP + diphosphate + His-tRNA(His)  (mitochondrion)
   Genes: HTS1 [YPR033C]

1505. hydrogen peroxide reductase (thioredoxin) (r_0552_1)
   hydrogen peroxide + TRX1 → 2 H2O + TRX1 disulphide  (peroxisome)
   Genes: TRX2 [YGR209C] and AHP1 [YLR109W]

1506. hydrogen peroxide reductase (thioredoxin) (r_0552_2)
   hydrogen peroxide + TRX1 → 2 H2O + TRX1 disulphide  (peroxisome)
   Genes: TRX1 [YLR043C] and AHP1 [YLR109W]

1507. hydroxyacylglutathione hydrolase (r_0554)
   H2O + (R)-S-lactoylglutathione → (R)-lactate + H+ + glutathione  (mitochondrion)
   Genes: GLO4 [YOR040W]

1508. (R)-lactate:ferricytochrome-c 2-oxidoreductase (r_0002_1)
   2 ferricytochrome c + (R)-lactate → 2 ferrocytochrome c + pyruvate  (mitochondrion)
   Genes: DLD2 [YDL178W] and CYC7 [YEL039C]

1509. ferrocytochrome-c:hydrogen-peroxide oxidoreductase (r_0437_1)
   2 ferrocytochrome c + hydrogen peroxide → 2 ferricytochrome c + 2 H2O  (mitochondrion)
   Genes: CYC7 [YEL039C] and CCP1 [YKR066C]

1510. (R)-lactate:ferricytochrome-c 2-oxidoreductase (r_0002_2)
   2 ferricytochrome c + (R)-lactate → 2 ferrocytochrome c + pyruvate  (mitochondrion)
   Genes: DLD2 [YDL178W] and CYC1 [YJR048W]

1511. ferrocytochrome-c:hydrogen-peroxide oxidoreductase (r_0437_2)
   2 ferrocytochrome c + hydrogen peroxide → 2 ferricytochrome c + 2 H2O  (mitochondrion)
   Genes: CYC1 [YJR048W] and CCP1 [YKR066C]

1512. glutathione peroxidase, mitochondria (r_0484_fwd)
   hydrogen peroxide + 2 glutathione → 2 H2O + glutathione disulfide  (mitochondrion)
   Genes: GRX5 [YPL059W]

1513. glutathione oxidoreductase (r_0482)
   H+ + NADPH + glutathione disulfide → NADP(+) + 2 glutathione  (mitochondrion)
   Genes: GRX5 [YPL059W] and GLR1 [YPL091W]

1514. Glutathione S-transferase 1 (EC 2.5.1.18) (GST-I) (r_4201_fwd)
   glutathione + RX → HX + R-S-glutathione  (mitochondrion)
   Genes: GTT2 [YLL060C]

1515. Glutathione S-transferase 1 (EC 2.5.1.18) (GST-I) (r_4201_rvs)
   HX + R-S-glutathione → glutathione + RX  (mitochondrion)
   Genes: GTT2 [YLL060C]

1516. glutathione peroxidase, mitochondria (r_0484_rvs)
   2 H2O + glutathione disulfide → hydrogen peroxide + 2 glutathione  (mitochondrion)
   Genes: GRX5 [YPL059W]

1517. inorganic diphosphatase (r_0568)
   H2O + diphosphate → H+ + 2 phosphate  (cytoplasm)
   Genes: IPP1 [YBR011C]

1518. inorganic diphosphatase (r_0569)
   H2O + diphosphate → H+ + 2 phosphate  (mitochondrion)
   Genes: PPA2 [YMR267W]

1519. IPS phospholipase C (r_0596)
   H2O + mannosylinositol phosphorylceramide A (C24) → ceramide-1 (C24) + mannose-1D-myo-inositol 1-phosphate  (endoplasmic reticulum)
   Genes: ISC1 [YER019W]

1520. ceramide-1 hydroxylase (24C) (r_0259)
   H+ + NADPH + ceramide-1 (C24) + oxygen → NADP(+) + ceramide-2 (C24) + H2O  (endoplasmic reticulum)
   Genes: SUR2 [YDR297W]

1521. ceramide-3 synthase (24C) (r_0267)
   H+ + NADPH + ceramide-2 (C24) + oxygen → NADP(+) + H2O + ceramide-3 (C24)  (endoplasmic reticulum)
   Genes: SCS7 [YMR272C]

1522. ceramide-4 synthase (24C) (r_0269)
   H+ + NADPH + oxygen + ceramide-3 (C24) → NADP(+) + H2O + ceramide-4 (C24)  (endoplasmic reticulum)
   Genes: SCS7 [YMR272C]

1523. dihydroceramidase (r_0342)
   ceramide-2 (C24) → phytosphingosine + lignoceric acid  (endoplasmic reticulum)
   Genes: YDC1 [YPL087W]

1524. dihydroceramidase (r_0340_fwd)
   sphinganine + lignoceric acid → ceramide-1 (C24)  (endoplasmic reticulum)
   Genes: YDC1 [YPL087W]

1525. ceramide-1 hydroxylase (24C) (r_0260)
   H+ + NADPH + ceramide-1 (C24) + oxygen → NADP(+) + H2O + ceramide-2' (C24)  (endoplasmic reticulum)
   Genes: SCS7 [YMR272C]

1526. dihydroceramidase (r_0340_rvs)
   ceramide-1 (C24) → sphinganine + lignoceric acid  (endoplasmic reticulum)
   Genes: YDC1 [YPL087W]

1527. phytoceramidase (r_0919)
   phytosphingosine + lignoceric acid → ceramide-2 (C24)  (endoplasmic reticulum)
   Genes: YPC1 [YBR183W]

1528. ceramide-1 synthase (24C) (r_0263_1)
   sphinganine + tetracosanoyl-CoA → H+ + CoA + ceramide-1 (C24)  (endoplasmic reticulum)
   Genes: LAG1 [YHL003C] and LIP1 [YMR298W]

1529. ceramide-1 synthase (24C) (r_0263_2)
   sphinganine + tetracosanoyl-CoA → H+ + CoA + ceramide-1 (C24)  (endoplasmic reticulum)
   Genes: LAC1 [YKL008C] and LIP1 [YMR298W]

1530. ceramide-1 synthase (26C) (r_0264_1)
   sphinganine + hexacosanoyl-CoA → H+ + CoA + ceramide-1 (C26)  (endoplasmic reticulum)
   Genes: LAG1 [YHL003C] and LIP1 [YMR298W]

1531. ceramide-1 hydroxylase (26C) (r_0261)
   H+ + NADPH + oxygen + ceramide-1 (C26) → NADP(+) + H2O + ceramide-2 (C26)  (endoplasmic reticulum)
   Genes: SUR2 [YDR297W]

1532. ceramide-3 synthase (26C) (r_0268)
   H+ + NADPH + oxygen + ceramide-2 (C26) → NADP(+) + H2O + ceramide-3 (C26)  (endoplasmic reticulum)
   Genes: SCS7 [YMR272C]

1533. ceramide-4 synthase (26C) (r_0270)
   H+ + NADPH + oxygen + ceramide-3 (C26) → NADP(+) + H2O + ceramide-4 (C26)  (endoplasmic reticulum)
   Genes: SCS7 [YMR272C]

1534. YBR004C_GPI_the lipid moiety is further changed to ceramide consisting of PHS with a hydroxy-C26 fatty acid_Cwh43p_Gpi7p_Mcd4p_complex (YBR004C_GPIRV_sec_Cwh43p_Gpi7p_Mcd4p_complex)
   ceramide-3 (C26) + YBR004C_GPI_G4 → diglyceride (1-26:0, 2-16:0) + YBR004C_GPI_G5  (endoplasmic reticulum)

1535. YBR004C_GPI_removes a PEtN on the second mannose_Ted1p (YBR004C_GPIRVI_sec_Ted1p_complex)
   H2O + YBR004C_GPI_G5 → O-phosphoethanolamine + YBR004C_GPI_G6  (endoplasmic reticulum)

1536. YBR004C_GPI_G6_ERNG_NG_OSTC_complex ER N-glycosylation (YBR004C_ERNG_NG_sec_OSTC_complex)
   2 Glucose(3)Mannose(9)GlucoseNAc(2)-PP-dolichol + YBR004C_GPI_G6 → 2 dolichyl phosphate + YBR004C_GPI_G6_G3M9  (endoplasmic reticulum)

1537. YBR004C_GPI_G6_ERNG_FLI_NG_Cwh41p_complex ER Glycan trimming I (YBR004C_ERNG_FLI_NG_sec_Cwh41p_complex)
   2 H2O + YBR004C_GPI_G6_G3M9 → 2 D-glucose + YBR004C_GPI_G6_G2M9  (endoplasmic reticulum)

1538. YBR004C_GPI_G6_ERNG_FLII_NG_Rot2p_complex ER Glycan trimming II (YBR004C_ERNG_FLII_NG_sec_Rot2p_complex)
   2 H2O + YBR004C_GPI_G6_G2M9 → 2 D-glucose + YBR004C_GPI_G6_G1M9  (endoplasmic reticulum)

1539. YBR004C_GPI_G6_ERNG_FLIII_NG_Rot2p_complex ER Glycan trimming III (YBR004C_ERNG_FLIII_NG_sec_Rot2p_complex)
   2 H2O + YBR004C_GPI_G6_G1M9 → 2 D-glucose + YBR004C_GPI_G6_M9  (endoplasmic reticulum)

1540. YBR004C_GPI_G6_ERNG_FLIV_NG_Mns1p_complex ER demanosylation I (YBR004C_ERNG_FLIV_NG_sec_Mns1p_complex)
   2 H2O + YBR004C_GPI_G6_M9 → 2 D-mannose + YBR004C_GPI_G6_M8  (endoplasmic reticulum)

1541. YBR004C_GPI_G6_M8_COPII_GPI_ERGL1C_sec_Sec12p_Sar1p_Sec23p_Sec24p_Emp24p_Erp1p_Erp2p_Erv25p_Bos1p_Bet1p_complex Pre budding complex forming for GPI-anchored proteins (YBR004C_COPII_GPI_ERGL1C_sec_Sec12p_Sar1p_Sec23p_Sec24p_Emp24p_Erp1p_Erp2p_Erv25p_Bos1p_Bet1p_complex)
   H2O + GTP + YBR004C_GPI_G6_M8 → H+ + phosphate + GDP + YBR004C_GPI_G6_M8_GPI_G1_COP  (endoplasmic reticulum)

1542. Endoplasmic reticulum mannosyl-oligosaccharide 1,2-alpha-mannosidase (EC 3.2.1.113) (ER alpha-1,2-mannosidase) (Man(9)-alpha-mannosidase) (r_4271_1_rvs)
   G00012 + 4 D-mannose → 4 H2O + G00011  (endoplasmic reticulum)
   Genes: MNS1 [YJR131W]

1543. Glucosidase 2 subunit alpha (EC 3.2.1.84) (Alpha-glucosidase II subunit alpha) (Glucosidase II subunit alpha) (Reversal of TOR2 lethality protein 2) (r_4166_rvs)
   D-glucose + G00011 → H2O + G00010  (endoplasmic reticulum)
   Genes: ROT2 [YBR229C]

1544. Glucosidase 2 subunit alpha (EC 3.2.1.84) (Alpha-glucosidase II subunit alpha) (Glucosidase II subunit alpha) (Reversal of TOR2 lethality protein 2) (r_4165_rvs)
   D-glucose + G00010 → H2O + G00171  (endoplasmic reticulum)
   Genes: ROT2 [YBR229C]

1545. Glucosidase 2 subunit alpha (EC 3.2.1.84) (Alpha-glucosidase II subunit alpha) (Glucosidase II subunit alpha) (Reversal of TOR2 lethality protein 2) (r_4165_fwd)
   H2O + G00171 → D-glucose + G00010  (endoplasmic reticulum)
   Genes: ROT2 [YBR229C]

1546. Mannosyl-oligosaccharide glucosidase (EC 3.2.1.106) (Processing A-glucosidase I) (Glucosidase I) (r_4241_rvs)
   G00171 + D-glucose → H2O + G00009  (endoplasmic reticulum)
   Genes: CWH41 [YGL027C]

1547. Dolichyl-diphosphooligosaccharide--protein glycosyltransferase subunit STT3 (Oligosaccharyl transferase subunit STT3) (EC 2.4.99.18) (r_4240_rvs)
   H+ + Dolichyl diphosphate + G00009 → Protein asparagine + G00008  (endoplasmic reticulum)
   Genes: STT3 [YGL022W]

1548. Dolichyl-diphosphooligosaccharide--protein glycosyltransferase subunit STT3 (Oligosaccharyl transferase subunit STT3) (EC 2.4.99.18) (r_4240_fwd)
   Protein asparagine + G00008 → H+ + Dolichyl diphosphate + G00009  (endoplasmic reticulum)
   Genes: STT3 [YGL022W]

1549. Dolichyl-diphosphate phosphohydrolase (r_4250_fwd)
   H2O + Dolichyl diphosphate → dolichyl phosphate + phosphate  (endoplasmic reticulum)
   Genes: CAX4 [YGR036C]

1550. GPI-anchor assembly, step 5 (r_0519_rvs)
   dolichyl phosphate + 6-O-[alpha-D-mannosyl-(1->4)-alpha-D-glucosaminyl]-O-acyl-1-phosphatidyl-1D-myo-inositol → 6-(alpha-D-glucosaminyl)-O-acyl-1-phosphatidyl-1D-myo-inositol + dolichyl D-mannosyl phosphate  (endoplasmic reticulum)
   Genes: PBN1 [YCL052C] and GPI14 [YJR013W]

1551. acylation of GPI inositol at 2 position, GPI-anchor assembly, step 3 (r_0137_rvs)
   6-(alpha-D-glucosaminyl)-O-acyl-1-phosphatidyl-1D-myo-inositol + CoA → 6-(alpha-D-glucosaminyl)-1-phosphatidyl-1D-myo-inositol + palmitoyl-CoA  (endoplasmic reticulum)
   Genes: GWT1 [YJL091C]

1552. acylation of GPI inositol at 2 position, GPI-anchor assembly, step 3 (r_0137_fwd)
   6-(alpha-D-glucosaminyl)-1-phosphatidyl-1D-myo-inositol + palmitoyl-CoA → 6-(alpha-D-glucosaminyl)-O-acyl-1-phosphatidyl-1D-myo-inositol + CoA  (endoplasmic reticulum)
   Genes: GWT1 [YJL091C]

1553. GPI-anchor assembly, step 5 (r_0519_fwd)
   6-(alpha-D-glucosaminyl)-O-acyl-1-phosphatidyl-1D-myo-inositol + dolichyl D-mannosyl phosphate → dolichyl phosphate + 6-O-[alpha-D-mannosyl-(1->4)-alpha-D-glucosaminyl]-O-acyl-1-phosphatidyl-1D-myo-inositol  (endoplasmic reticulum)
   Genes: PBN1 [YCL052C] and GPI14 [YJR013W]

1554. GPI-anchor assembly, step 6 (r_0520_fwd)
   6-O-[alpha-D-mannosyl-(1->4)-alpha-D-glucosaminyl]-O-acyl-1-phosphatidyl-1D-myo-inositol + phosphatidylethanolamine backbone → 6-O-{2-O-[(2-aminoethyl)phosphoryl]-alpha-D-mannosyl-(1->4)-alpha-D-glucosaminyl}-O-acyl-1-phosphatidyl-1D-myo-inositol  (endoplasmic reticulum)
   Genes: MCD4 [YKL165C]

1555. GPI-anchor assembly, step 6 (r_0520_rvs)
   6-O-{2-O-[(2-aminoethyl)phosphoryl]-alpha-D-mannosyl-(1->4)-alpha-D-glucosaminyl}-O-acyl-1-phosphatidyl-1D-myo-inositol → 6-O-[alpha-D-mannosyl-(1->4)-alpha-D-glucosaminyl]-O-acyl-1-phosphatidyl-1D-myo-inositol + phosphatidylethanolamine backbone  (endoplasmic reticulum)
   Genes: MCD4 [YKL165C]

1556. GPI-anchor assembly, step 9 (r_0523_1_fwd)
   phosphatidylethanolamine backbone + 6-O-{alpha-D-mannosyl-(1->2)-alpha-D-mannosyl-(1->6)-2-O-[(2-aminoethyl)phosphoryl]-alpha-D-mannosyl-(1->4)-alpha-D-glucosaminyl}-O-acyl-1-phosphatidyl-1D-myo-inositol → 6-[6-(2-aminoethylphosphoryl)-alpha-mannosyl-(1->6)-2-(2-aminoethylphosphoryl)-alpha-mannosyl-(1->6)-alpha-2-(2-aminoethylphosphoryl)mannosyl-(1->4)-alpha-glucosaminyl]-O-acyl-1-phosphatidyl-1D-myo-inositol + diglyceride backbone  (endoplasmic reticulum)
   Genes: GPI11 [YDR302W]

1557. GPI-anchor assembly, step 9 (r_0523_1_rvs)
   6-[6-(2-aminoethylphosphoryl)-alpha-mannosyl-(1->6)-2-(2-aminoethylphosphoryl)-alpha-mannosyl-(1->6)-alpha-2-(2-aminoethylphosphoryl)mannosyl-(1->4)-alpha-glucosaminyl]-O-acyl-1-phosphatidyl-1D-myo-inositol + diglyceride backbone → phosphatidylethanolamine backbone + 6-O-{alpha-D-mannosyl-(1->2)-alpha-D-mannosyl-(1->6)-2-O-[(2-aminoethyl)phosphoryl]-alpha-D-mannosyl-(1->4)-alpha-D-glucosaminyl}-O-acyl-1-phosphatidyl-1D-myo-inositol  (endoplasmic reticulum)
   Genes: GPI11 [YDR302W]

1558. GPI-anchor assembly, step 8 (r_0522_rvs)
   6-O-{alpha-D-mannosyl-(1->2)-alpha-D-mannosyl-(1->6)-2-O-[(2-aminoethyl)phosphoryl]-alpha-D-mannosyl-(1->4)-alpha-D-glucosaminyl}-O-acyl-1-phosphatidyl-1D-myo-inositol → dolichyl D-mannosyl phosphate + 6-O-{alpha-D-mannosyl-(1->6)-2-O-[(2-aminoethyl)phosphoryl]-alpha-D-mannosyl-(1->4)-alpha-D-glucosaminyl}-O-acyl-1-phosphatidyl-1D-myo-inositol  (endoplasmic reticulum)
   Genes: GPI10 [YGL142C]

1559. GPI-anchor assembly, step 7 (r_0521_rvs)
   dolichyl phosphate + 6-O-{alpha-D-mannosyl-(1->6)-2-O-[(2-aminoethyl)phosphoryl]-alpha-D-mannosyl-(1->4)-alpha-D-glucosaminyl}-O-acyl-1-phosphatidyl-1D-myo-inositol → dolichyl D-mannosyl phosphate + 6-O-{2-O-[(2-aminoethyl)phosphoryl]-alpha-D-mannosyl-(1->4)-alpha-D-glucosaminyl}-O-acyl-1-phosphatidyl-1D-myo-inositol  (endoplasmic reticulum)
   Genes: GPI18 [YBR004C]

1560. GPI-anchor assembly, step 7 (r_0521_fwd)
   dolichyl D-mannosyl phosphate + 6-O-{2-O-[(2-aminoethyl)phosphoryl]-alpha-D-mannosyl-(1->4)-alpha-D-glucosaminyl}-O-acyl-1-phosphatidyl-1D-myo-inositol → dolichyl phosphate + 6-O-{alpha-D-mannosyl-(1->6)-2-O-[(2-aminoethyl)phosphoryl]-alpha-D-mannosyl-(1->4)-alpha-D-glucosaminyl}-O-acyl-1-phosphatidyl-1D-myo-inositol  (endoplasmic reticulum)
   Genes: GPI18 [YBR004C]

1561. GPI-anchor assembly, step 8 (r_0522_fwd)
   dolichyl D-mannosyl phosphate + 6-O-{alpha-D-mannosyl-(1->6)-2-O-[(2-aminoethyl)phosphoryl]-alpha-D-mannosyl-(1->4)-alpha-D-glucosaminyl}-O-acyl-1-phosphatidyl-1D-myo-inositol → 6-O-{alpha-D-mannosyl-(1->2)-alpha-D-mannosyl-(1->6)-2-O-[(2-aminoethyl)phosphoryl]-alpha-D-mannosyl-(1->4)-alpha-D-glucosaminyl}-O-acyl-1-phosphatidyl-1D-myo-inositol  (endoplasmic reticulum)
   Genes: GPI10 [YGL142C]

1562. GPI-anchor assembly, step 9 (r_0523_2_fwd)
   phosphatidylethanolamine backbone + 6-O-{alpha-D-mannosyl-(1->2)-alpha-D-mannosyl-(1->6)-2-O-[(2-aminoethyl)phosphoryl]-alpha-D-mannosyl-(1->4)-alpha-D-glucosaminyl}-O-acyl-1-phosphatidyl-1D-myo-inositol → 6-[6-(2-aminoethylphosphoryl)-alpha-mannosyl-(1->6)-2-(2-aminoethylphosphoryl)-alpha-mannosyl-(1->6)-alpha-2-(2-aminoethylphosphoryl)mannosyl-(1->4)-alpha-glucosaminyl]-O-acyl-1-phosphatidyl-1D-myo-inositol + diglyceride backbone  (endoplasmic reticulum)
   Genes: GPI13 [YLL031C]

1563. GPI-anchor assembly, step 9 (r_0523_2_rvs)
   6-[6-(2-aminoethylphosphoryl)-alpha-mannosyl-(1->6)-2-(2-aminoethylphosphoryl)-alpha-mannosyl-(1->6)-alpha-2-(2-aminoethylphosphoryl)mannosyl-(1->4)-alpha-glucosaminyl]-O-acyl-1-phosphatidyl-1D-myo-inositol + diglyceride backbone → phosphatidylethanolamine backbone + 6-O-{alpha-D-mannosyl-(1->2)-alpha-D-mannosyl-(1->6)-2-O-[(2-aminoethyl)phosphoryl]-alpha-D-mannosyl-(1->4)-alpha-D-glucosaminyl}-O-acyl-1-phosphatidyl-1D-myo-inositol  (endoplasmic reticulum)
   Genes: GPI13 [YLL031C]

1564. UDP-N-acetyl-D-glucosamine:dolichyl-phosphate N-acetyl-D-glucosamine phosphotransferase (r_4170_fwd)
   dolichyl phosphate + UDP-N-acetyl-alpha-D-glucosamine → N-Acetyl-D-glucosaminyldiphosphodolichol + UMP  (endoplasmic reticulum)
   Genes: ALG7 [YBR243C]

1565. UDP-N-acetylglucosamine transferase subunit ALG14 (Asparagine-linked glycosylation protein 14) (r_4159_fwd)
   UDP-N-acetyl-alpha-D-glucosamine + N-Acetyl-D-glucosaminyldiphosphodolichol → H+ + UDP + N,N'-Chitobiosyldiphosphodolichol  (endoplasmic reticulum)
   Genes: ALG14 [YBR070C] and ALG13 [YGL047W]

1566. UDP-N-acetylglucosamine transferase subunit ALG14 (Asparagine-linked glycosylation protein 14) (r_4159_rvs)
   H+ + UDP + N,N'-Chitobiosyldiphosphodolichol → UDP-N-acetyl-alpha-D-glucosamine + N-Acetyl-D-glucosaminyldiphosphodolichol  (endoplasmic reticulum)
   Genes: ALG14 [YBR070C] and ALG13 [YGL047W]

1567. Phosphatidylinositol N-acetylglucosaminyltransferase subunit GPI19 (GPI-GlcNAc transferase complex subunit GPI19) (GPI-GnT subunit GPI19) (EC 2.4.1.198) (r_4234_fwd)
   UDP-N-acetyl-alpha-D-glucosamine + 1-phosphatidyl-1D-myo-inositol → H+ + UDP + G00143  (endoplasmic reticulum)
   Genes: GPI19 [YDR437W] and GPI1 [YGR216C] and GPI15 [YNL038W] and GPI2 [YPL076W] and SPT14 [YPL175W] and ERI1 [YPL096C-A]

1568. Phosphatidylinositol N-acetylglucosaminyltransferase subunit GPI19 (GPI-GlcNAc transferase complex subunit GPI19) (GPI-GnT subunit GPI19) (EC 2.4.1.198) (r_4234_rvs)
   H+ + UDP + G00143 → UDP-N-acetyl-alpha-D-glucosamine + 1-phosphatidyl-1D-myo-inositol  (endoplasmic reticulum)
   Genes: GPI19 [YDR437W] and GPI1 [YGR216C] and GPI15 [YNL038W] and GPI2 [YPL076W] and SPT14 [YPL175W] and ERI1 [YPL096C-A]

1569. UDP-N-acetyl-D-glucosamine:dolichyl-phosphate N-acetyl-D-glucosamine phosphotransferase (r_4170_rvs)
   N-Acetyl-D-glucosaminyldiphosphodolichol + UMP → dolichyl phosphate + UDP-N-acetyl-alpha-D-glucosamine  (endoplasmic reticulum)
   Genes: ALG7 [YBR243C]

1570. Dolichyl-diphosphate phosphohydrolase (r_4250_rvs)
   dolichyl phosphate + phosphate → H2O + Dolichyl diphosphate  (endoplasmic reticulum)
   Genes: CAX4 [YGR036C]

1571. Dolichyldiphosphatase (r_4691)
   Dolichyl diphosphate → dolichyl phosphate + phosphate  (endoplasmic reticulum)
   Genes: CAX4 [YGR036C]

1572. dolichyl beta-D-glucosyl phosphate:D-Glc-alpha-(1->3)-D-Glc-alpha-(1->3)-D-Man-alpha-(1->2)-D-Man-alpha-(1->2)-D-Man-alpha-(1->3)-[D-Man-alpha-(1->2)-D-Man-alpha-(1->3)-[D-Man-alpha-(1->2)-D-Man-alpha-(1->6)]-D-Man-alpha-(1->6)]-D-Man-beta-(1->4)-D-GlcNAc-beta-(1->4)-D-GlcNAc-diphosphodolichol alpha-1,2-glucosyltransferase (r_4253_rvs)
   H+ + dolichyl phosphate + G00008 → Dolichyl beta-D-glucosyl phosphate + G10599  (endoplasmic reticulum)
   Genes: DIE2 [YGR227W]

1573. dolichyl beta-D-glucosyl phosphate:D-Glc-alpha-(1->3)-D-Glc-alpha-(1->3)-D-Man-alpha-(1->2)-D-Man-alpha-(1->2)-D-Man-alpha-(1->3)-[D-Man-alpha-(1->2)-D-Man-alpha-(1->3)-[D-Man-alpha-(1->2)-D-Man-alpha-(1->6)]-D-Man-alpha-(1->6)]-D-Man-beta-(1->4)-D-GlcNAc-beta-(1->4)-D-GlcNAc-diphosphodolichol alpha-1,2-glucosyltransferase (r_4253_fwd)
   Dolichyl beta-D-glucosyl phosphate + G10599 → H+ + dolichyl phosphate + G00008  (endoplasmic reticulum)
   Genes: DIE2 [YGR227W]

1574. Alpha-1,2-mannosyltransferase ALG9 (EC 2.4.1.259) (EC 2.4.1.261) (Asparagine-linked glycosylation protein 9) (Dol-P-Man:Man(6)GlcNAc(2)-PP-Dol alpha-1,2-mannosyltransferase) (Dol-P-Man:Man(8)GlcNAc(2)-PP-Dol alpha-1,2-mannosyltransferase) (r_4313_rvs)
   H+ + dolichyl phosphate + G10596 → dolichyl D-mannosyl phosphate + G10595  (endoplasmic reticulum)
   Genes: ALG9 [YNL219C]

1575. dolichyl-phosphate-mannose--protein mannosyltransferase (r_0362_1)
   dolichyl D-mannosyl phosphate → H+ + dolichyl phosphate + mannan  (endoplasmic reticulum)
   Genes: PMT2 [YAL023C] and PMT1 [YDL095W]

1576. Alpha-1,2-mannosyltransferase ALG9 (EC 2.4.1.259) (EC 2.4.1.261) (Asparagine-linked glycosylation protein 9) (Dol-P-Man:Man(6)GlcNAc(2)-PP-Dol alpha-1,2-mannosyltransferase) (Dol-P-Man:Man(8)GlcNAc(2)-PP-Dol alpha-1,2-mannosyltransferase) (r_4314_rvs)
   dolichyl phosphate + G00007 → dolichyl D-mannosyl phosphate + G10597  (endoplasmic reticulum)
   Genes: ALG9 [YNL219C]

1577. dolichyl-phosphate-mannose--protein mannosyltransferase (r_0362_2)
   dolichyl D-mannosyl phosphate → H+ + dolichyl phosphate + mannan  (endoplasmic reticulum)
   Genes: PMT5 [YDL093W]

1578. Dol-P-Man:Man(7)GlcNAc(2)-PP-Dol alpha-1,6-mannosyltransferase (EC 2.4.1.260) (Asparagine-linked glycosylation protein 12) (Dolichyl-P-Man:Man(7)GlcNAc(2)-PP-dolichyl-alpha-1,6-mannosyltransferase) (Extracellular mutant protein 39) (Mannosyltransferase ALG12) (r_4316_rvs)
   dolichyl phosphate + G10597 → dolichyl D-mannosyl phosphate + G10596  (endoplasmic reticulum)
   Genes: ALG12 [YNR030W]